Transport, mitochondrial in an organism or community that the file does not name (part 1 of 2)
Subsystem of HepG2 (SysBioChalmers/EnzymeConstrained_humanModels), a genome-scale metabolic model of an organism or community that the file does not name. It holds 340 reactions and 91 genes.

- activation-ppara [cytosol] => activation-ppara [mitochondria]. HMR_0027, encoded by ALAS1 or CPT1A or ACADM or HMGCS2 or ACSL1 or CPT2.
- 3alpha,7alpha,12alpha-trihydroxy-5beta-cholestanate [cytosol] <=> 3alpha,7alpha,12alpha-trihydroxy-5beta-cholestanate [mitochondria]. Cholate Coenzyme A Ligase (EC 6.2.1.7), encoded by SLC27A5 or SLC27A2.
- 25(R)THCA-CoA [cytosol] <=> 25(R)THCA-CoA [mitochondria]. 7Alpha-Hydroxycholest-4-En-3-One 12Alpha-Hydroxylase (EC 1.14.13.95), encoded by CYP8B1.
- cholate [mitochondria] => cholate [cytosol]. Cholate Coenzyme A Ligase (EC 6.2.1.7), encoded by SLC27A5 or SLC27A2.
- 5beta-cholestane-3alpha,7alpha-diol [cytosol] <=> 5beta-cholestane-3alpha,7alpha-diol [mitochondria]. HMR_1679, no gene assigned.
- 3alpha,7alpha-dihydroxy-5beta-cholestanate [cytosol] <=> 3alpha,7alpha-dihydroxy-5beta-cholestanate [mitochondria]. HMR_1694 (EC 2.3.1.176, 2.3.1.16), encoded by ACAA1 or HADHB or MYO5B or ACAA2.
- 5beta-cholestan-3alpha,7alpha,12alpha,24(S)-tetrol [cytosol] => 5beta-cholestan-3alpha,7alpha,12alpha,24(S)-tetrol [mitochondria]. HMR 1744, no gene assigned.
- 5beta-cholestan-3alpha,7alpha,24(S)-triol [cytosol] => 5beta-cholestan-3alpha,7alpha,24(S)-triol [mitochondria]. HMR 1745, no gene assigned.
- tetraHCA [mitochondria] => tetraHCA [cytosol]. HMR 1752, no gene assigned.
- 3,7,24THCA [mitochondria] => 3,7,24THCA [cytosol]. HMR 1753, no gene assigned.
- 27-hydroxycholesterol [cytosol] <=> 27-hydroxycholesterol [mitochondria]. HMR 1764, no gene assigned.
- 5beta-cholestane-3alpha,7alpha,12alpha,26-tetrol [cytosol] <=> 5beta-cholestane-3alpha,7alpha,12alpha,26-tetrol [mitochondria]. HMR_1772, no gene assigned.
- 5beta-cholestane-3alpha,7alpha,26-triol [cytosol] => 5beta-cholestane-3alpha,7alpha,26-triol [mitochondria]. HMR_1774, no gene assigned.
- H+ [cytosol] + NADH [mitochondria] + NADP+ [mitochondria] => H+ [mitochondria] + NAD+ [mitochondria] + NADPH [mitochondria]. HMR_4271 (EC 1.6.1.1, 1.6.1.2), encoded by NNT.
- creatine [cytosol] => creatine [mitochondria]. HMR_8428, no gene assigned.
- creatine-phosphate [mitochondria] => creatine-phosphate [cytosol]. HMR_8430, no gene assigned.
- (S)-3-sulfolactate [mitochondria] => (S)-3-sulfolactate [cytosol]. HMR_8070, no gene assigned.
- SAM [cytosol] => SAM [mitochondria]. HMR_9015, no gene assigned.
- CDP [cytosol] => CDP [mitochondria]. HMR 9019, no gene assigned.
- FAD [cytosol] => FAD [mitochondria]. HMR_9020, no gene assigned.
- pentanoyl-CoA [cytosol] <=> pentanoyl-CoA [mitochondria]. HMR 0166, no gene assigned.
- hexanoyl-CoA [cytosol] <=> hexanoyl-CoA [mitochondria]. HMR_0169, no gene assigned.
- heptanoyl-CoA [cytosol] <=> heptanoyl-CoA [mitochondria]. HMR 0172, no gene assigned.
- octanoyl-CoA [cytosol] <=> octanoyl-CoA [mitochondria]. HMR_0175, no gene assigned.
- nonanoyl-CoA [cytosol] <=> nonanoyl-CoA [mitochondria]. HMR 0178, no gene assigned.
- decanoyl-CoA [cytosol] <=> decanoyl-CoA [mitochondria]. HMR 0182, no gene assigned.
- undecanoyl-CoA [cytosol] <=> undecanoyl-CoA [mitochondria]. HMR 0185, no gene assigned.
- glycerol [cytosol] <=> glycerol [mitochondria]. HMR_0446, no gene assigned.
- acyl-CoA-CL pool [cytosol] => acyl-CoA-CL pool [mitochondria]. HMR_0578, no gene assigned.
- CL pool [cytosol] <=> CL pool [mitochondria]. HMR 0587, no gene assigned.
- 5(S)-HPETE [cytosol] <=> 5(S)-HPETE [mitochondria]. HMR 0962, no gene assigned.
- 5-oxo-6-trans-LTB4 [cytosol] <=> 5-oxo-6-trans-LTB4 [mitochondria]. HMR_1145, no gene assigned.
- 3-oxo-10(R)-hydroxy-octadeca-(6E,8E,12Z)-trienoate [cytosol] <=> 3-oxo-10(R)-hydroxy-octadeca-(6E,8E,12Z)-trienoate [mitochondria]. HMR_1173, no gene assigned.
- 5-oxo-(6E)-12-epi-LTB4 [cytosol] <=> 5-oxo-(6E)-12-epi-LTB4 [mitochondria]. HMR_1187, no gene assigned.
- 3-oxo-10(S)-hydroxy-octadeca-(6E,8E,12Z)-trienoate [cytosol] <=> 3-oxo-10(S)-hydroxy-octadeca-(6E,8E,12Z)-trienoate [mitochondria]. HMR_1215, no gene assigned.
- 20-COOH-10,11-dihydro-LTB4 [cytosol] <=> 20-COOH-10,11-dihydro-LTB4 [mitochondria]. HMR 1243, no gene assigned.
- 10,11-dihydro-LTB4-CoA [cytosol] => 10,11-dihydro-LTB4-CoA [mitochondria]. HMR_1267, no gene assigned.
- 10,11-dihydro-12-epi-LTB4 [cytosol] <=> 10,11-dihydro-12-epi-LTB4 [mitochondria]. HMR 1284, no gene assigned.
- HMG-CoA [cytosol] <=> HMG-CoA [mitochondria]. HMR_1572, no gene assigned.
- 5beta-cholestan-3alpha,7alpha,12alpha-triol [cytosol] <=> 5beta-cholestan-3alpha,7alpha,12alpha-triol [mitochondria]. HMR_1602, no gene assigned.
- cholesterol [cytosol] <=> cholesterol [mitochondria]. HMR_1915, no gene assigned.
- cholesterol [lysosome] <=> cholesterol [mitochondria]. HMR_5046, encoded by STARD3.
- cholesterol-STAR [cytosol] <=> cholesterol-STAR [mitochondria]. HMR_1925, no gene assigned.
- isocaproic-aldehyde [mitochondria] => isocaproic-aldehyde [cytosol]. HMR_1930, no gene assigned.
- pregnenolone [cytosol] <=> pregnenolone [mitochondria]. HMR_1936, no gene assigned.
- 11-deoxycortisol [cytosol] => 11-deoxycortisol [mitochondria]. HMR_1994, no gene assigned.
- cortisol [cytosol] <=> cortisol [mitochondria]. HMR_1997, no gene assigned.
- 11-deoxycorticosterone [cytosol] => 11-deoxycorticosterone [mitochondria]. HMR_2008, no gene assigned.
- aldosterone [mitochondria] => aldosterone [cytosol]. HMR_2012, no gene assigned.
- estrone-2,3-quinone [cytosol] <=> estrone-2,3-quinone [mitochondria]. HMR_2065, no gene assigned.
- estrone-3,4-quinone [cytosol] <=> estrone-3,4-quinone [mitochondria]. HMR_2080, no gene assigned.
- 17beta-estradiol-3,4-quinone [cytosol] + H+ [cytosol] <=> 17beta-estradiol-3,4-quinone [mitochondria] + H+ [mitochondria]. HMR_2094, no gene assigned.
- 17beta-estradiol-2,3-quinone [cytosol] <=> 17beta-estradiol-2,3-quinone [mitochondria]. HMR_2105, no gene assigned.
- H+ [cytosol] + vitamin D3 [cytosol] <=> H+ [mitochondria] + vitamin D3 [mitochondria]. HMR_2116, encoded by FOSL1 or FRA1I.
- calcitriol [cytosol] <=> calcitriol [mitochondria]. HMR 2127, no gene assigned.
- calcitriol + H+ + NADPH + O2 => calcitetrol + H2O + NADP+ in the mitochondria. HMR_2141 (EC 1.14.13.126), encoded by CYP24A1.
- L-carnitine [cytosol] => L-carnitine [mitochondria]. HMR_2590, encoded by SLC25A20 or SLC22A5.
- butyryl-CoA [mitochondria] + L-carnitine [cytosol] <=> butyryl-CoA [cytosol] + L-carnitine [mitochondria]. HMR_0158, encoded by ELOVL5 or AGPAT4 or PNPLA3 or TAZ or LPCAT3 or LPGAT1 or MBOAT7 or ESCO1 or MBOAT2 or EGFR or OXSM or AGPAT3 or SLC33A1 or ELOVL6 or ESCO2 or LPCAT4 or HYAL3 or ELOVL2.
- butyryl-CoA [cytosol] => butyryl-CoA [mitochondria]. HMR_0157, no gene assigned.
- 3-methyl-2-oxobutyrate [cytosol] <=> 3-methyl-2-oxobutyrate [mitochondria]. HMR_3746, no gene assigned.
- 2-methyl-3-oxopropanoate [cytosol] <=> 2-methyl-3-oxopropanoate [mitochondria]. HMR_3762, no gene assigned.
- methylmalonate [cytosol] <=> methylmalonate [mitochondria]. HMR_3789, no gene assigned.
- L-glutamate 5-semialdehyde [cytosol] <=> L-glutamate 5-semialdehyde [mitochondria]. HMR_3818, no gene assigned.
- L-cystathionine [cytosol] <=> L-cystathionine [mitochondria]. HMR_3921, no gene assigned.
- H2O2 [cytosol] <=> H2O2 [mitochondria]. HMR_3946, no gene assigned.
- 5,10-methylene-THF [cytosol] <=> 5,10-methylene-THF [mitochondria]. HMR_3950, no gene assigned.
- THF [cytosol] <=> THF [mitochondria]. HMR_3952, no gene assigned.
- aminoacetone [mitochondria] => aminoacetone [cytosol]. HMR_3954, no gene assigned.
- H+ [cytosol] + thiamin-PP [cytosol] <=> H+ [mitochondria] + thiamin-PP [mitochondria]. HMR_4205, no gene assigned.
- nicotinamide D-ribonucleotide [cytosol] <=> nicotinamide D-ribonucleotide [mitochondria]. HMR 4266, no gene assigned.
- 3-phospho-D-glycerate [cytosol] <=> 3-phospho-D-glycerate [mitochondria]. HMR_4367, no gene assigned.
- H+ [cytosol] + phenylacetaldehyde [cytosol] <=> H+ [mitochondria] + phenylacetaldehyde [mitochondria]. HMR_4684, no gene assigned.
- 4-aminobutyrate [cytosol] <=> 4-aminobutyrate [mitochondria]. HMR_4692, no gene assigned.
- pantetheine [cytosol] <=> pantetheine [mitochondria]. HMR_4720, no gene assigned.
- N-pantothenoylcysteine [cytosol] <=> N-pantothenoylcysteine [mitochondria]. HMR_4729, no gene assigned.
- 2-aminoadipate 6-semialdehyde [cytosol] + L-2-aminoadipate [mitochondria] <=> 2-aminoadipate 6-semialdehyde [mitochondria] + L-2-aminoadipate [cytosol]. HMR_4738, no gene assigned.
- AKG [cytosol] + L-2-aminoadipate [mitochondria] <=> AKG [mitochondria] + L-2-aminoadipate [cytosol]. HMR_8022, encoded by SLC25A21.
- 2-oxoadipate [cytosol] + AKG [mitochondria] <=> 2-oxoadipate [mitochondria] + AKG [cytosol]. HMR_4237, encoded by SLC25A21.
- AKG [cytosol] + succinate [mitochondria] <=> AKG [mitochondria] + succinate [cytosol]. HMR_4851, encoded by SLC25A10.
- AKG [cytosol] + malate [mitochondria] <=> AKG [mitochondria] + malate [cytosol]. HMR_4852, encoded by SLC25A11.
- AKG [mitochondria] + citrate [cytosol] + H+ [cytosol] => AKG [cytosol] + citrate [mitochondria] + H+ [mitochondria]. HMR_6286, encoded by SLC25A1.
- AKG [cytosol] + Pi [mitochondria] <=> AKG [mitochondria] + Pi [cytosol]. HMR_6330, encoded by SLC25A10.
- AKG [mitochondria] + H+ [cytosol] + isocitrate [cytosol] => AKG [cytosol] + H+ [mitochondria] + isocitrate [mitochondria]. HMR_6289, encoded by SLC25A1.
- AKG [cytosol] + GSH [mitochondria] <=> AKG [mitochondria] + GSH [cytosol]. HMR_6391, encoded by SLC25A11.
- AKG [mitochondria] + cis-aconitate [cytosol] + H+ [cytosol] => AKG [cytosol] + cis-aconitate [mitochondria] + H+ [mitochondria]. HMR_6293, encoded by SLC25A1.
- cis-aconitate [cytosol] + citrate [mitochondria] <=> cis-aconitate [mitochondria] + citrate [cytosol]. HMR_6276, encoded by SLC25A1.
- cis-aconitate [cytosol] + isocitrate [mitochondria] <=> cis-aconitate [mitochondria] + isocitrate [cytosol]. HMR_6277, encoded by SLC25A1.
- cis-aconitate [mitochondria] + PEP [cytosol] <=> cis-aconitate [cytosol] + PEP [mitochondria]. HMR_6298, encoded by SLC25A1.
- cis-aconitate [cytosol] + H+ [cytosol] + succinate [mitochondria] => cis-aconitate [mitochondria] + H+ [mitochondria] + succinate [cytosol]. HMR_6294, encoded by SLC25A1.
- fumarate [cytosol] + succinate [mitochondria] <=> fumarate [mitochondria] + succinate [cytosol]. HMR_4854, encoded by SLC25A10.
- fumarate [mitochondria] + Pi [cytosol] <=> fumarate [cytosol] + Pi [mitochondria]. HMR_3971, encoded by SLC25A10.
- fumarate [cytosol] + malate [mitochondria] <=> fumarate [mitochondria] + malate [cytosol]. HMR_4855, encoded by SLC25A11.
- fumarate [cytosol] + thiosulfate [mitochondria] <=> fumarate [mitochondria] + thiosulfate [cytosol]. HMR_6521, encoded by SLC25A10.
- fumarate [cytosol] + sulfite [mitochondria] <=> fumarate [mitochondria] + sulfite [cytosol]. HMR_8741, encoded by SLC25A10.
- fumarate [cytosol] + sulfate [mitochondria] <=> fumarate [mitochondria] + sulfate [cytosol]. HMR_8742, encoded by SLC25A10.
- succinate [cytosol] + sulfate [mitochondria] <=> succinate [mitochondria] + sulfate [cytosol]. HMR_4863, no gene assigned.
- Pi [cytosol] + succinate [mitochondria] <=> Pi [mitochondria] + succinate [cytosol]. HMR_4862, encoded by SLC25A10.
- succinate [cytosol] + sulfite [mitochondria] <=> succinate [mitochondria] + sulfite [cytosol]. HMR_4864, encoded by SLC25A10.
- citrate [cytosol] + H+ [cytosol] + succinate [mitochondria] => citrate [mitochondria] + H+ [mitochondria] + succinate [cytosol]. HMR_6287, encoded by SLC25A1.
- citrate [mitochondria] + PEP [cytosol] <=> citrate [cytosol] + PEP [mitochondria]. HMR_4971, encoded by SLC25A1.
- citrate [cytosol] + H+ [cytosol] + malate [mitochondria] => citrate [mitochondria] + H+ [mitochondria] + malate [cytosol]. HMR 4964, encoded by SLC25A1.
- citrate [cytosol] + isocitrate [mitochondria] <=> citrate [mitochondria] + isocitrate [cytosol]. HMR_4972, encoded by SLC25A1.
- citrate [mitochondria] => citrate [cytosol]. Citratetransporter,mitochondrial, no gene assigned.
- citrate [cytosol] + H+ [cytosol] + oxalate [mitochondria] => citrate [mitochondria] + H+ [mitochondria] + oxalate [cytosol]. HMR_6288, encoded by SLC25A1.
- oxalate [mitochondria] + Pi [cytosol] <=> oxalate [cytosol] + Pi [mitochondria]. HMR_6331, encoded by SLC25A10.
- H+ [cytosol] + isocitrate [cytosol] + succinate [mitochondria] => H+ [mitochondria] + isocitrate [mitochondria] + succinate [cytosol]. HMR_6290, encoded by SLC25A1.
- isocitrate [mitochondria] + PEP [cytosol] <=> isocitrate [cytosol] + PEP [mitochondria]. HMR_6297, encoded by SLC25A1.
- H+ [cytosol] + isocitrate [cytosol] + malate [mitochondria] => H+ [mitochondria] + isocitrate [mitochondria] + malate [cytosol]. HMR_6291, encoded by SLC25A1.
- malate [mitochondria] + Pi [cytosol] <=> malate [cytosol] + Pi [mitochondria]. HMR_4865, encoded by SLC25A10.
- malate [cytosol] + sulfate [mitochondria] <=> malate [mitochondria] + sulfate [cytosol]. HMR_4867, encoded by SLC25A10.
- malate [mitochondria] + OAA [cytosol] => malate [cytosol] + OAA [mitochondria]. HMR_3949, no gene assigned.
- malate [cytosol] + sulfite [mitochondria] <=> malate [mitochondria] + sulfite [cytosol]. HMR_4868, encoded by SLC25A10.
- cis-aconitate [cytosol] + H+ [cytosol] + malate [mitochondria] => cis-aconitate [mitochondria] + H+ [mitochondria] + malate [cytosol]. HMR_6295, encoded by SLC25A1.
- malate [cytosol] + thiosulfate [mitochondria] <=> malate [mitochondria] + thiosulfate [cytosol]. HMR_6522, encoded by SLC25A10.
- 2 ferricytochrome C [mitochondria] + H2O [cytosol] + sulfite [cytosol] => 2 ferrocytochrome C [mitochondria] + 2 H+ [cytosol] + sulfate [cytosol]. HMR_4184 (EC 1.8.2.1), no gene assigned.
- malonate [cytosol] + sulfate [mitochondria] <=> malonate [mitochondria] + sulfate [cytosol]. HMR_4871, encoded by SLC25A10.
- malonate [mitochondria] + Pi [cytosol] <=> malonate [cytosol] + Pi [mitochondria]. HMR_4870, encoded by SLC25A10.
- malonate [cytosol] + sulfite [mitochondria] <=> malonate [mitochondria] + sulfite [cytosol]. HMR_4872, encoded by SLC25A10.
- H+ [cytosol] + isocitrate [cytosol] + oxalate [mitochondria] => H+ [mitochondria] + isocitrate [mitochondria] + oxalate [cytosol]. HMR_6292, encoded by SLC25A1.
- cis-aconitate [cytosol] + H+ [cytosol] + oxalate [mitochondria] => cis-aconitate [mitochondria] + H+ [mitochondria] + oxalate [cytosol]. HMR_6296, encoded by SLC25A1.
- ATP [cytosol] + GSH [cytosol] + H2O [cytosol] => ADP [cytosol] + GSH [mitochondria] + Pi [cytosol]. HMR_8771, no gene assigned.
- GSH [cytosol] + Pi [mitochondria] <=> GSH [mitochondria] + Pi [cytosol]. HMR_4940, encoded by SLC25A10.
- 5-aminolevulinate [cytosol] <=> 5-aminolevulinate [mitochondria]. HMR_4743, no gene assigned.
- protoporphyrinogen IX [cytosol] => protoporphyrinogen IX [mitochondria]. HMR_4754, encoded by ABCB6.
- protoporphyrin [cytosol] <=> protoporphyrin [mitochondria]. HMR 4756, encoded by ABCB6.
- heme [cytosol] <=> heme [mitochondria]. HMR_4760, encoded by ABCB6.
- GDP [cytosol] + GTP [mitochondria] <=> GDP [mitochondria] + GTP [cytosol]. HMR_4843, encoded by ALDH3A1 or ALDH3B2 or ALDH1A3.
- dUMP [mitochondria] => dUMP [cytosol]. HMR_4850, no gene assigned.
- NH3 [cytosol] <=> NH3 [mitochondria]. HMR_4874, no gene assigned.
- H2O [cytosol] <=> H2O [mitochondria]. HMR_4888, encoded by AQP8.
- O2 [cytosol] <=> O2 [mitochondria]. HMR_4898, no gene assigned.
- ATP [cytosol] + Pi [mitochondria] => ATP [mitochondria] + Pi [cytosol]. HMR_4905, no gene assigned.
- CoA [cytosol] <=> CoA [mitochondria]. HMR_4914, encoded by SLC25A16.
- CO2 [cytosol] <=> CO2 [mitochondria]. HMR_4922, no gene assigned.
- formate [cytosol] <=> formate [mitochondria]. HMR_4944, encoded by SLC19A1.
- urea [cytosol] <=> urea [mitochondria]. HMR_4951, encoded by AQP9.
- beta-alanine [cytosol] <=> beta-alanine [mitochondria]. HMR_4953, no gene assigned.
- putrescine [cytosol] <=> putrescine [mitochondria]. HMR_4959, no gene assigned.
- acetoacetate [cytosol] + H+ [cytosol] => acetoacetate [mitochondria] + H+ [mitochondria]. HMR_4977, encoded by SLC16A1.
- acetoacetate [cytosol] + pyruvate [mitochondria] <=> acetoacetate [mitochondria] + pyruvate [cytosol]. HMR_5426, no gene assigned.
- H+ [cytosol] + pyruvate [cytosol] => H+ [mitochondria] + pyruvate [mitochondria]. HMR_4926, encoded by MPC1 or MPC2 or MPC1L.
- thymine [cytosol] => thymine [mitochondria]. HMR_4979, no gene assigned.
- deoxyguanosine [cytosol] => deoxyguanosine [mitochondria]. HMR_4997, encoded by SLC29A1 or SLC29A2.
- dGMP [mitochondria] => dGMP [cytosol]. HMR_4998, no gene assigned.
- folate [cytosol] => folate [mitochondria]. HMR_5006, no gene assigned.
- dihydrothymine [mitochondria] => dihydrothymine [cytosol]. HMR_5014, no gene assigned.
- NH4+ [cytosol] <=> NH4+ [mitochondria]. HMR_5022, encoded by RHAG or RHBG or RHCG.
- adenosine [cytosol] <=> adenosine [mitochondria]. HMR_5031, encoded by SLC29A1.
- thymidine [cytosol] <=> thymidine [mitochondria]. HMR_5033, encoded by SLC29A1.
- guanosine [mitochondria] => guanosine [cytosol]. HMR_5036, encoded by SLC29A1.
- H+ [cytosol] + Pi [cytosol] <=> H+ [mitochondria] + Pi [mitochondria]. HMR_5043, encoded by SLC25A3.
- asparagine [cytosol] => asparagine [mitochondria]. HMR_5096, no gene assigned.
- H+ [cytosol] + tyrosine [cytosol] <=> H+ [mitochondria] + tyrosine [mitochondria]. HMR_5099, no gene assigned.
- H+ [cytosol] + isoleucine [cytosol] => H+ [mitochondria] + isoleucine [mitochondria]. HMR_5107, no gene assigned.
- H+ [cytosol] + leucine [cytosol] <=> H+ [mitochondria] + leucine [mitochondria]. HMR_5109, no gene assigned.
- methionine [cytosol] => methionine [mitochondria]. HMR_5112, no gene assigned.
- alanine [cytosol] => alanine [mitochondria]. HMR_5113, encoded by TP250.
- serine [cytosol] => serine [mitochondria]. HMR_5114, no gene assigned.
- threonine [cytosol] => threonine [mitochondria]. HMR_5117, no gene assigned.
- H+ [cytosol] + valine [cytosol] => H+ [mitochondria] + valine [mitochondria]. HMR_5118, no gene assigned.
- cysteine [cytosol] => cysteine [mitochondria]. HMR_5121, no gene assigned.
- glycine [cytosol] <=> glycine [mitochondria]. HMR_5124, no gene assigned.
- mitoApo-[ACP] [cytosol] => mitoApo-[ACP] [mitochondria]. HMR_5222, no gene assigned.
- mitothioredoxin [cytosol] => mitothioredoxin [mitochondria]. HMR_5223, no gene assigned.
- STAR [mitochondria] => STAR [cytosol]. HMR_5225, no gene assigned.
- apocytochrome-C [cytosol] <=> apocytochrome-C [mitochondria]. HMR_5227, no gene assigned.
- acetate [cytosol] <=> acetate [mitochondria]. HMR_5292, encoded by SLC16A12 or SLC16A9 or SLC16A13.
- dTMP [cytosol] <=> dTMP [mitochondria]. HMR_5304, no gene assigned.
- propanoyl-CoA [cytosol] <=> propanoyl-CoA [mitochondria]. HMR_5361, no gene assigned.
- H+ [cytosol] + L-lactate [cytosol] <=> H+ [mitochondria] + L-lactate [mitochondria]. HMR_5411, encoded by SLC16A1.
- Fe2+ [cytosol] => Fe2+ [mitochondria]. HMR_5420, encoded by SLC25A37 or SLC25A28.
- ADP [cytosol] + ATP [mitochondria] <=> ADP [mitochondria] + ATP [cytosol]. HMR_6328, encoded by SLC25A5 or SLC25A4 or SLC25A6.
- ATP [mitochondria] + dATP [cytosol] => ATP [cytosol] + dATP [mitochondria]. HMR_6338, encoded by SLC25A19.
- ATP [mitochondria] + dGTP [cytosol] => ATP [cytosol] + dGTP [mitochondria]. HMR_6339, encoded by SLC25A19.
- ATP [mitochondria] + dUTP [cytosol] => ATP [cytosol] + dUTP [mitochondria]. HMR_6340, encoded by SLC25A19.
- ADP [mitochondria] + dATP [cytosol] => ADP [cytosol] + dATP [mitochondria]. HMR_6341, encoded by SLC25A19.